Biosynthesis of various plant secondary metabolites - Rhodopseudomonas sp. P2A-2r
KEGG pathway rhor00999
Organism: Rhodopseudomonas sp. P2A-2r (Prokaryotes > Bacteria > Alphaproteobacteria > Rhodopseudomonas)
The steps and any description are KEGG's general ones. This genome's genes are matched to them by orthology.
Only part of this genome's gene assignments is listed here.
Class: Metabolism > Biosynthesis of other secondary metabolites

## Reactions
L-Methionine => S-Adenosyl-L-methionine. Orthophosphate + Diphosphate + S-Adenosyl-L-methionine <=> ATP + L-Methionine + H2O (R00177, EC 2.5.1.6). Catalysed by S-adenosylmethionine synthetase: metK (ONR75_24590).
cis-beta-D-Glucosyl-2-hydroxycinnamate => cis-2-Hydroxycinnamate. cis-beta-D-Glucosyl-2-hydroxycinnamate + H2O <=> cis-2-Hydroxycinnamate + D-Glucose (R04998, EC 3.2.1.21). Catalysed by beta-glucosidase: ONR75_16270.
